Lactobacillus fructivorans KCTC 3543 DSM 20203 (ModelSEED/AGORA2_models): Glycolysis / Gluconeogenesis
Organism: Fructilactobacillus fructivorans
13 reactions and 12 genes.
The model file names no subsystems; reactions are grouped by the subsystem or pathway that their identifiers have in BiGG, VMH, KEGG or MetaCyc, so a group may be only a fragment of its pathway.

- D-Glycerate 2-phosphate <=> H2O + Phosphoenolpyruvate in the cytoplasm. Enolase (EC 4.2.1.11), encoded by FC73_RS03890.
- ADP + H+ + Phosphoenolpyruvate => ATP + Pyruvate in the cytoplasm. Pyruvate Kinase (EC 2.7.1.40), encoded by FC73_RS01215.
- L-lactate + NAD+ <=> H+ + NADH + Pyruvate in the cytoplasm. L-Lactate Dehydrogenase (EC 1.1.1.27), encoded by FC73_RS06475 or FC73_RS04625.
- ATP + D-glucose => ADP + D-Glucose 6-phosphate + H+ in the cytoplasm. Hexokinase (D-Glucose:ATP) (EC 2.7.1.1, 2.7.1.2), encoded by FC73_RS00670.
- D-Glucose 6-phosphate <=> D-Fructose 6-phosphate in the cytoplasm. Glucose-6-Phosphate Isomerase (EC 5.3.1.9), encoded by FC73_RS04080.
- beta-D-glucose 6-phosphate <=> D-Fructose 6-phosphate in the cytoplasm. beta-D-Glucose 6-phosphate ketol-isomerase (EC 5.3.1.9), encoded by FC73_RS04080.
- ATP + D-Fructose 6-phosphate => ADP + D-Fructose 1,6-bisphosphate + H+ in the cytoplasm. Phosphofructokinase (EC 2.7.1.11), no gene assigned.
- D-Fructose 1,6-bisphosphate <=> Dihydroxyacetone phosphate + Glyceraldehyde 3-phosphate in the cytoplasm. Fructose-Bisphosphate Aldolase (EC 4.1.2.13), encoded by FC73_RS06380.
- Dihydroxyacetone phosphate <=> Glyceraldehyde 3-phosphate in the cytoplasm. Triose-Phosphate Isomerase (EC 5.3.1.1), encoded by FC73_RS03885.
- Glyceraldehyde 3-phosphate + NAD+ + phosphate <=> 3-Phospho-D-glyceroyl phosphate + H+ + NADH in the cytoplasm. Glyceraldehyde-3-Phosphate Dehydrogenase (EC 1.2.1.12, 1.2.1.59), encoded by FC73_RS03875.
- 3-Phospho-D-glycerate + ATP <=> 3-Phospho-D-glyceroyl phosphate + ADP in the cytoplasm. Phosphoglycerate Kinase (EC 2.7.2.3), encoded by FC73_RS03880.
- ATP + beta D-glucose => ADP + beta-D-glucose 6-phosphate + H+ in the cytoplasm. ATPD-glucose 6-phosphotransferase (EC 2.7.1.1), encoded by FC73_RS00670.
- D-Glycerate 2-phosphate <=> 3-Phospho-D-glycerate in the cytoplasm. Phosphoglycerate Mutase (EC 5.4.2.1, 5.4.2.11, 5.4.2.12), encoded by FC73_RS04820 or FC73_RS03530.

Genes: FC73_RS03890, FC73_RS06380, FC73_RS04080, FC73_RS03875, FC73_RS00670, FC73_RS06475, FC73_RS04625, FC73_RS03880, FC73_RS04820, FC73_RS03530, FC73_RS01215, FC73_RS03885